# Cardiolipin Biosynthesis CL(i-13:0/15:0/22:0/25:0) (SMP0232758)

Organism: Homo sapiens
Category: Metabolite Pathway / Metabolic

## Description
Cardiolipin (CL) is an important component of the inner mitochondrial membrane where it constitutes about 20% of the total lipid composition. It is essential for the optimal function of numerous enzymes that are involved in mitochondrial energy metabolism (Wikipedia). Cardiolipin biosynthesis occurs mainly in the mitochondria, but there also exists an alternative synthesis route for CDP-diacylglycerol that takes place in the endoplasmic reticulum. This second route may supplement this pathway. All membrane-localized enzymes are coloured dark green in the image. First, dihydroxyacetone phosphate (or glycerone phosphate) from glycolysis is used by the cytosolic enzyme glycerol-3-phosphate dehydrogenase [NAD(+)] to synthesize sn-glycerol 3-phosphate. Second, the mitochondrial outer membrane enzyme glycerol-3-phosphate acyltransferase esterifies an acyl-group to the sn-1 position of sn-glycerol 3-phosphate to form 1-acyl-sn-glycerol 3-phosphate (lysophosphatidic acid or LPA). Third, the enzyme 1-acyl-sn-glycerol-3-phosphate acyltransferase converts LPA into phosphatidic acid (PA or 1,2-diacyl-sn-glycerol 3-phosphate) by esterifying an acyl-group to the sn-2 position of the glycerol backbone. PA is then transferred to the inner mitochondrial membrane to continue cardiolipin synthesis. Fourth, magnesium-dependent phosphatidate cytidylyltransferase catalyzes the conversion of PA into CDP-diacylglycerol. Fifth, CDP-diacylglycerol--glycerol-3-phosphate 3-phosphatidyltransferase synthesizes phosphatidylglycerophosphate (PGP). Sixth, phosphatidylglycerophosphatase and protein-tyrosine phosphatase dephosphorylates PGP to form phosphatidylglycerol (PG). Last, cardiolipin synthase catalyzes the synthesis of cardiolipin by transferring a phosphatidyl group from a second CDP-diacylglycerol to PG. It requires a divalent metal cation cofactor.

## Proteins
Glycerol-3-phosphate dehydrogenase [NAD(+)], cytoplasmic (GPD1, P21695); 1-Acyl-sn-glycerol-3-phosphate acyltransferase epsilon (AGPAT5, Q9NUQ2); Phosphatidate cytidylyltransferase 2 (CDS2, O95674); CDP-diacylglycerol--glycerol-3-phosphate 3-phosphatidyltransferase, mitochondrial (PGS1, Q32NB8); Phosphatidylglycerophosphatase and protein-tyrosine phosphatase 1 (PTPMT1, Q8WUK0); Cardiolipin synthase (CRLS1, Q9UJA2); Glycerol-3-phosphate acyltransferase

## Genes in the diagram
GPAM

## Metabolites
CDP-DG(22:0/25:0); Coenzyme A; Cytidine monophosphate; Cytidine triphosphate; Dihydroxyacetone phosphate; Glycerol 3-phosphate; Hydrogen Ion; Isotridecanoyl-CoA; LysoPA(i-13:0/0:0); NAD; NADH; Pentadecanoyl-CoA; PG(16:0/16:0); Phosphate; Pyrophosphate; Water

## Reactions among these elements
1. Dihydroxyacetone phosphate + NADH => Glycerol 3-phosphate + NAD; catalyst: Glycerol-3-phosphate dehydrogenase [NAD(+)], cytoplasmic (GPD1)
2. Isotridecanoyl-CoA + Glycerol 3-phosphate => Coenzyme A + LysoPA(i-13:0/0:0); catalyst: Glycerol-3-phosphate acyltransferase (GPAM)

## References
PMID 16678169, PMID 21173190, PMID 22409430, PMID 16460752, PMID 24549054, PMID 7772607, PMID 14702039, PMID 17974005